Pentose phosphate pathway in Listeria monocytogenes serotype 7 SLCC 2482
Subsystem of AGORA 1.03 Listeria monocytogenes serotype 7 SLCC 2482, a genome-scale metabolic model of Listeria monocytogenes serotype 7 SLCC 2482. It holds 16 reactions and 30 genes.

- beta-D-glucose 6-phosphate + NADP+ ⇌ 6-phospho-D-glucono-1,5-lactone + H+ + NADPH in the cytosol. beta-D-Glucose-6-phosphateNADP+ 1-oxoreductase (EC 1.1.1.363, 1.1.1.49), encoded by 863767.5.peg.2038.
- D-Glucose 6-phosphate + NADP+ ⇌ 6-phospho-D-glucono-1,5-lactone + H+ + NADPH in the cytosol. Glucose 6-Phosphate Dehydrogenase (EC 1.1.1.363, 1.1.1.49), encoded by 863767.5.peg.2038.
- 6-phospho-D-glucono-1,5-lactone + H2O → 6-Phospho-D-gluconate + H+ in the cytosol. 6-Phosphogluconolactonase (EC 3.1.1.31), encoded by 863767.5.peg.565.
- 6-Phospho-D-gluconate + NADP+ → CO2 + NADPH + D-ribulose 5-phosphate(2-) in the cytosol. Phosphogluconate Dehydrogenase (EC 1.1.1.351, 1.1.1.44), encoded by 863767.5.peg.1434.
- D-ribulose 5-phosphate(2-) ⇌ D-xylulose 5-phosphate(2-) in the cytosol. Ribulose 5-Phosphate 3-Epimerase (EC 5.1.3.1), encoded by 863767.5.peg.2687 or 863767.5.peg.506 or 863767.5.peg.1884 or 863767.5.peg.2689 or 863767.5.peg.500.
- alpha-D-Ribose 5-phosphate + D-xylulose 5-phosphate(2-) ⇌ Glyceraldehyde 3-phosphate + Sedoheptulose 7-phosphate in the cytosol. Transketolase (EC 2.2.1.1), encoded by (863767.5.peg.1086 and 863767.5.peg.1087) or 863767.5.peg.1362 or 863767.5.peg.2688 or 863767.5.peg.345.
- 2-deoxy-D-ribose 5-phosphate(2-) ⇌ acetaldehyde + Glyceraldehyde 3-phosphate in the cytosol. 2-Deoxy-D-ribose-5-phosphate acetaldehyde-lyase, encoded by 863767.5.peg.2055.
- Glyceraldehyde 3-phosphate + Sedoheptulose 7-phosphate ⇌ D-Erythrose 4-phosphate + D-Fructose 6-phosphate in the cytosol. Transaldolase (EC 2.2.1.2), encoded by 863767.5.peg.2772 or 863767.5.peg.346 or 863767.5.peg.501 or 863767.5.peg.699.
- Sedoheptulose 1,7-bisphosphate ⇌ Dihydroxyacetone phosphate + D-Erythrose 4-phosphate in the cytosol. Sedoheptulose 1,7-bisphosphate D-glyceraldehyde-3-phosphate-lyase (EC 4.1.2, 4.1.2.13), encoded by 863767.5.peg.2199 or 863767.5.peg.2567.
- D-Erythrose 4-phosphate + D-xylulose 5-phosphate(2-) ⇌ D-Fructose 6-phosphate + Glyceraldehyde 3-phosphate in the cytosol. Transketolase (EC 2.2.1.1), encoded by (863767.5.peg.1086 and 863767.5.peg.1087) or 863767.5.peg.1362 or 863767.5.peg.2688 or 863767.5.peg.345.
- ATP + Sedoheptulose 7-phosphate → ADP + H+ + Sedoheptulose 1,7-bisphosphate in the cytosol. ATPSedoheptulose 7-phosphate 1-phosphotransferase (EC 2.7.1, 2.7.1.11), encoded by 863767.5.peg.1633.
- alpha-D-Ribose 5-phosphate ⇌ D-ribulose 5-phosphate(2-) in the cytosol. Ribose-5-Phosphate Isomerase (EC 5.3.1.6), encoded by 863767.5.peg.1029 or 863767.5.peg.2690 or 863767.5.peg.2702 or 863767.5.peg.348 or 863767.5.peg.499.
- ATP + D-gluconate → 6-Phospho-D-gluconate + ADP + H+ in the cytosol. gluconokinase (EC 2.7.1.12), encoded by 863767.5.peg.2741.
- alpha-D-Ribose 1-phosphate ⇌ alpha-D-Ribose 5-phosphate in the cytosol. Phosphopentomutase (EC 5.4.2, 5.4.2.2, 5.4.2.7), encoded by 863767.5.peg.2021.
- ATP + alpha-D-Ribose 5-phosphate ⇌ AMP + H+ + 5-Phospho-alpha-D-ribose 1-diphosphate in the cytosol. Phosphoribosylpyrophosphate Synthetase (EC 2.7.6.1), encoded by 863767.5.peg.201 or 863767.5.peg.510.
- 2-Deoxy-D-ribose 1-phosphate ⇌ 2-deoxy-D-ribose 5-phosphate(2-) in the cytosol. 2-Deoxy-D-Ribose 1-Phosphate 1, 5-Phosphomutase Ec:5.4.2.7, encoded by 863767.5.peg.2021.